Leaf187 (apachecolab/GEM-Generation-Pipeline), a genome-scale metabolic model of an organism or community that the file does not name: subsystems with one or two reactions

Aminobenzoate degradation
- 4-Hydroxy-benzyl alcohol + Nicotinamide adenine dinucleotide <=> 4-Hydroxybenzaldehyde + H+ + Nicotinamide adenine dinucleotide - reduced in the cytosol. 4 hydroxy benzyl alcohol dehydrogenase, no gene assigned.
- 4-Hydroxybenzaldehyde + H_2O + Nicotinamide adenine dinucleotide <=> 4-Hydroxybenzoate + 2 H+ + Nicotinamide adenine dinucleotide - reduced in the cytosol. 4-hydroxybenzaldehyde dehydrogenase (EC 1.2.1.28, 1.2.1.64), no gene assigned.

Beta-Alanine metabolism
- 4-Aminobutanal + H_2O + Nicotinamide adenine dinucleotide => 4-Aminobutanoate + 2 H+ + Nicotinamide adenine dinucleotide - reduced in the cytosol. Aminobutyraldehyde dehydrogenase (EC 1.2.1.-, 1.2.1.19, 1.2.1.3), encoded by WP_023467170.1 or WP_035398803.1 or WP_055968451.1 or WP_055970164.1 or WP_235515876.1.
- L-Aspartate + H+ => Beta-Alanine + CO_2 in the cytosol. Aspartate 1-decarboxylase (EC 4.1.1.11, 4.1.1.15), encoded by WP_029341994.1.

<undefined>
- Coenzyme A + H_2O => 2 H+ + Pantetheine 4'-phosphate + Adenosine 3',5'-bisphosphate in the cytosol. Acyl Carrier Protein Synthase (EC 3.6.1.-), encoded by WP_023468602.1.

Methane metabolism
- Formaldehyde + H_2O + Nicotinamide adenine dinucleotide => Formate + 2 H+ + Nicotinamide adenine dinucleotide - reduced in the cytosol. Aldehyde dehydrogenase  formaldehyde  NAD (EC 1.2.1.46), encoded by WP_023467170.1 or WP_055970164.1.

D-alanine metabolism
- D-Alanine + H_2O + O_2 => Hydrogen peroxide + Ammonium + Pyruvate in the cytosol. D amino acid oxidase (EC 1.4.3.19, 1.4.3.3), encoded by WP_055967300.1.

Limonene and pinene degradation
- 2,3-dehydroadipyl-CoA + H_2O <=> (3S)-3-Hydroxyadipyl-CoA in the cytosol. 2,3-dehydroadipyl-CoA hydratase (EC 4.2.1.17), no gene assigned.

Biosynthesis of siderophore group nonribosomal peptides
- H_2O + Isochorismate => 2,3-Dihydro-2,3-dihydroxybenzoate + Pyruvate in the cytosol. Isochorismatase (EC 3.3.2.1), encoded by WP_023466677.1 or WP_055968389.1.
- 2,3-Dihydro-2,3-dihydroxybenzoate + Nicotinamide adenine dinucleotide <=> 2,3-Dihydroxybenzoate + H+ + Nicotinamide adenine dinucleotide - reduced in the cytosol. 2,3-dihydro-2,3-dihydroxybenzoate dehydrogenase (EC 1.3.1.28), encoded by WP_035397622.1.

tRNA Charging
- L-Glutamyl-tRNA(Glu) + H+ + Nicotinamide adenine dinucleotide phosphate - reduced => L-Glutamate 1-semialdehyde + Nicotinamide adenine dinucleotide phosphate + TRNA (Glu) in the cytosol. Glutamyl-tRNA reductase (EC 1.2.1.70), encoded by WP_050677617.1.
- ATP + L-Glutamate + TRNA (Glu) => AMP + L-Glutamyl-tRNA(Glu) + Diphosphate in the cytosol. Glutamyl-tRNA synthetase (EC 6.1.1.17, 6.1.1.24), encoded by WP_023466595.1.

Tetrahydrobiopterin metabolism
- GTP + H_2O => 2-Amino-4-hydroxy-6-(erythro-1,2,3-trihydroxypropyl)dihydropteridine triphosphate + Formate + H+ in the cytosol. GTP cyclohydrolase I (EC 3.5.4.16), no gene assigned.

N-glycan synthesis
- Farnesyl diphosphate + H_2O + Protoheme => Heme O C49H56FeN4O5 + Diphosphate in the cytosol. Heme O synthase (EC 2.5.1.-), encoded by WP_023468830.1.

Squalene and cholesterol synthesis
- Isopentenyl diphosphate <=> Dimethylallyl diphosphate in the cytosol. Isopentenyl-diphosphate D-isomerase (EC 5.3.3.2), encoded by WP_023467669.1.

Sphingolipid metabolism
- H_2O + 1,2-dihexadecanoyl-sn-glycerol 3-phosphate => 1,2-Diacyl-sn-glycerol (dihexadecanoyl, n-C16:0) + Phosphate in the periplasm. Phosphatidate phosphatase (periplasmic, n-C16:0) (EC 3.1.3.4), no gene assigned.

Sulfur metabolism
- 3'-Phosphoadenylyl sulfate + Reduced thioredoxin => 2 H+ + Adenosine 3',5'-bisphosphate + Sulfite + Oxidized thioredoxin in the cytosol. Phosphoadenylyl-sulfate reductase (thioredoxin) (EC 1.8.4.8), encoded by WP_023466923.1 or WP_023467212.1 or WP_023469079.1.
- 3 H_2O + Hydrogen sulfide + 3 Nicotinamide adenine dinucleotide phosphate <=> 5 H+ + 3 Nicotinamide adenine dinucleotide phosphate - reduced + Sulfite in the cytosol. Sulfite reductase  NADPH2 (EC 1.8.1.2), encoded by WP_023469116.1.